One subsystem of reduced_model_S23 (LewisLabUCSD/iCHO3K), a genome-scale metabolic model of an organism or community that the file does not name: 20 reactions and 48 genes.

1. Delta-1-Piperideine-6-carboxylate dehydrogenase
   h2o + NAD+ + 2,3,4,5-tetrahydropyridine-2-carboxylate <-> 2 H+ + NADH + l 2 aminoadipate 6 semialdehyde c6h11no3  (cytosol)
   Genes: Aldh7a1

2. AAPSAS
   H+ + h2o + 2,3,4,5-tetrahydropyridine-2-carboxylate <-> l 2 aminoadipate 6 semialdehyde c6h11no3  (cytosol)
   Genes: Aldh7a1

3. L-2-Aminoadipate-6-semialdehyde:NAD+ 6-oxidoreductase Lysine degradation EC:1.2.1.31
   h2o + NAD+ + l 2 aminoadipate 6 semialdehyde c6h11no3 <-> 2 H+ + NADH + l 2 aminoadipate c6h10no4  (cytosol)
   Genes: Aldh7a1

4. L-2-aminoadipate shuttle (cytosol/mitochondria)
   2-oxoglutarate [mitochondrion] + l 2 aminoadipate c6h10no4 [cytosol] <-> 2-oxoglutarate [cytosol] + l 2 aminoadipate c6h10no4 [mitochondrion]
   Genes: Slc25a21

5. 2-aminoadipate transaminase, EC 2.6.1.39
   2-oxoglutarate + l 2 aminoadipate c6h10no4 <-> l-glutamate(1-) + 2 oxoadipate c6h6o5  (mitochondrion)
   Genes: Aadat

6. 2-Oxoadipate:lipoamde 2-oxidoreductase(decarboxylating and acceptor-succinylating) (mitochondria), EC 1.2.1.52, 1.2.4.2, 1.8.1.4
   CoA + NAD+ + 2 oxoadipate c6h6o5 -> NADH + co2 + glutaryl coenzyme a  (mitochondrion)
   Genes: (Ogdh and Dlst and Dld) or (Ogdhl and Dlst and Dld) or (Dhtkd1 and Dlst and Dld)

7. N6-(L-1,3-Dicarboxypropyl)-L-lysine:NAD+ oxidoreductase; N6-(L-1,3-Dicarboxypropyl)-L-lysine:NAD+ oxidoreductase (L-glutamate-forming) Lysine degradation EC:1.5.1.9
   h2o + NAD+ + l-saccharopinate(1-) <-> H+ + l-glutamate(1-) + NADH + l 2 aminoadipate 6 semialdehyde c6h11no3  (mitochondrion)
   Genes: Sccpdh or Aass

8. L-aminoadipate-semialdehyde dehydrogenase (NADH), mitochondrial, EC 1.2.1.31
   h2o + NAD+ + l 2 aminoadipate 6 semialdehyde c6h11no3 -> 2 H+ + NADH + l 2 aminoadipate c6h10no4  (mitochondrion)
   Genes: Aldh7a1

9. 4-Trimethylammoniobutanoate,2-oxoglutarate:oxygen oxidoreductase (3-hydroxylating), EC 1.14.11.1
   o2 + 2-oxoglutarate + 4-trimethylammoniobutanoate -> co2 + succinate + l-carnitine  (cytosol)
   Genes: Bbox1

10. Protein Lysine, 2-Oxoglutarate:Oxygen Oxidoreductase (5-Hydroxylating)
   H+ + o2 + 2-oxoglutarate + peptidyl-l-lysine -> h2o + co2 + succinate + 5-Hydroxylysine  (cytosol)
   Genes: Plod1 or Plod3 or Plod2 or Cercam

11. trimethyllysine dioxygenase, EC 1.14.11.8
   o2 + 2-oxoglutarate + n6,n6,n6-trimethyl-l-lysine -> co2 + succinate + 3-hydroxy-n6,n6,n6-trimethyl-l-lysine  (cytosol)
   Genes: Tmlhe

12. glycine hydroxymethyltransferase, EC 4.1.2.-
   H+ + 3-hydroxy-n6,n6,n6-trimethyl-l-lysine -> glycine + 4-trimethylammoniobutanal  (cytosol)
   Genes: Shmt1

13. 4-trimethylaminobutyraldehyde dehydrogenase, EC 1.2.1.47
   h2o + NAD+ + 4-trimethylammoniobutanal -> 2 H+ + NADH + 4-trimethylammoniobutanoate  (cytosol)
   Genes: Aldh9a1

14. 5-phosphonooxy-L-lysine phosphate-lyase, EC 4, 4.2.3.134
   h2o + 5-phosphonooxy-l-lysine -> ammonium + phosphate + l 2 aminoadipate 6 semialdehyde c6h11no3  (cytosol)
   Genes: Phykpl

15. HMR 6975
   s-adenosyl-l-methionine + peptidyl-l-lysine -> s-adenosyl-l-homocysteine + protein n6-methyl-l-lysine  (cytosol)
   Genes: Kmt2e or Kmt2c or Setd1a or Suv39h1 or Dot1l or Kmt2b or Nsd2 or Kmt5b or Ash1l or Kmt2a or Kmt5c or Setdb2 or Setd1b or Setdb1 or Setd7 or Nsd3 or Suv39h2 or Nsd1 or Kmt2d or Ehmt1 or Setd2 or Kmt5a or Smyd3 or Ehmt2

16. S-Adenosyl-L-Methionine:Cytochrome-C-L-Lysine N6-Methyltransferase
   s-adenosyl-l-methionine + protein n6-methyl-l-lysine -> s-adenosyl-l-homocysteine + protein n6,n6-dimethyl-l-lysine  (cytosol)
   Genes: Kmt2e or Kmt2c or Setd1a or Suv39h1 or Dot1l or Kmt2b or Nsd2 or Kmt5b or Ash1l or Kmt2a or Kmt5c or Setdb2 or Setd1b or Setdb1 or Setd7 or Nsd3 or Suv39h2 or Nsd1 or Kmt2d or Ehmt1 or Setd2 or Kmt5a or Smyd3 or Ehmt2

17. S-Adenosyl-L-Methionine:Cytochrome-C-L-Lysine N6-Methyltransferase
   s-adenosyl-l-methionine + protein n6,n6-dimethyl-l-lysine -> s-adenosyl-l-homocysteine + protein n6,n6,n6-trimethyl-l-lysine  (cytosol)
   Genes: Kmt2e or Kmt2c or Setd1a or Suv39h1 or Dot1l or Kmt2b or Nsd2 or Kmt5b or Ash1l or Kmt2a or Kmt5c or Setdb2 or Setd1b or Setdb1 or Setd7 or Nsd3 or Suv39h2 or Nsd1 or Kmt2d or Ehmt1 or Setd2 or Kmt5a or Smyd3 or Ehmt2

18. Signal Peptidase I
   h2o + protein n6,n6,n6-trimethyl-l-lysine -> H+ + n6,n6,n6-trimethyl-l-lysine  (cytosol)
   Genes: Spcs1 or Spcs2 or LOC100766720 or Sec11a or Sec11c

19. saccharopine dehydrogenase (NADP, L-lysine forming), mitochondrial, EC 1.5.1.8
   H+ + 2-oxoglutarate + NADPH + l-lysinium(1+) -> h2o + NADP+ + l-saccharopinate(1-)  (mitochondrion)
   Genes: Aass

20. saccharopine dehydrogenase (NAD, L-glutamate forming), mitochondrial, EC 1.5.1.10, 1.5.1.9
   h2o + NADP+ + l-saccharopinate(1-) -> H+ + l-glutamate(1-) + NADPH + l 2 aminoadipate 6 semialdehyde c6h11no3  (mitochondrion)
   Genes: Sccpdh or Aass

Genes: Aldh7a1, Slc25a21, Ogdh, Dlst, Dld, Ogdhl, Dhtkd1, Phykpl, Bbox1, Shmt1, Kmt2e, Kmt2c, Setd1a, Suv39h1, Dot1l, Kmt2b, Nsd2, Kmt5b, Ash1l, Kmt2a, Kmt5c, Setdb2, Setd1b, Setdb1, Setd7, Nsd3, Suv39h2, Nsd1, Kmt2d, Ehmt1, Setd2, Kmt5a, Smyd3, Ehmt2, Spcs1, Spcs2, LOC100766720, Sec11a, Sec11c, Plod1, Plod3, Plod2, Cercam, Aadat, Sccpdh, Aass, Aldh9a1, Tmlhe

Subsystem: LYSINE METABOLISM